One subsystem of blankName (saracardoso/Metabolic_Models), a genome-scale metabolic model of Homo sapiens: 19 reactions and 11 genes.

reaction | equation | compartment | EC | gene rule | PMID
MAR03301 | linoleoyl-CoA + O2 => H2O2 + trans,cis,cis-2,9,12-octadecatrienoyl-CoA | peroxisome | 1.3.3.6 | ACOX3 or ACOX1 | 8973539, 10407780, 11356167
MAR03302 | H2O + trans,cis,cis-2,9,12-octadecatrienoyl-CoA => (3S)-3-hydroxylinoleoyl-CoA | peroxisome | 4.2.1.17 | HADHA and EHHADH and ECI1 and ECI2 | 9920399, 10407780, 7923814, 9568246
MAR03304 | (3S)-3-hydroxylinoleoyl-CoA + NAD+ => 3-oxolinoleoyl-CoA + H+ + NADH | peroxisome | 1.1.1.35, 1.1.1.211 | ACAA1 and EHHADH and HSD17B4 | 7846063
MAR03305 | 3-oxolinoleoyl-CoA + CoA => acetyl-CoA + cis,cis-palmito-7,10-dienoyl-CoA | peroxisome | 2.3.1.16 | ACAA1 and MYO5B | 10407780, 9920399, 7923814, 9568246
MAR03306 | cis,cis-palmito-7,10-dienoyl-CoA + O2 => H2O2 + trans,cis,cis-2,7,10-hexadecatrienoyl-CoA | peroxisome | 1.3.3.6 | ACOX3 or ACOX1 | 8973539, 10407780, 11356167 Closed in the default model.
MAR03307 | H2O + trans,cis,cis-2,7,10-hexadecatrienoyl-CoA => (3S)-3-hydroxy-cis,cis-palmito-7,10-dienoyl-CoA | peroxisome | 4.2.1.17 | HADHA and EHHADH and ECI1 and ECI2 | 9920399, 9568246, 7923814, 10407780, 7775433, 10407780
MAR03309 | (3S)-3-hydroxy-cis,cis-palmito-7,10-dienoyl-CoA + NAD+ => 3-oxo-cis,cis-7,10-hexadecadienoyl-CoA + H+ + NADH | peroxisome | 1.1.1.35, 1.1.1.211 | ACAA1 and EHHADH and HSD17B4 | 10407780, 7775433
MAR03310 | 3-oxo-cis,cis-7,10-hexadecadienoyl-CoA + CoA => acetyl-CoA + cis,cis-myristo-5,8-dienoyl-CoA | peroxisome | 2.3.1.16 | ACAA1 and MYO5B | 10407780, 9568246, 7923814, 9920399, 7775433, 10407780
MAR03311 | cis,cis-myristo-5,8-dienoyl-CoA + O2 => H2O2 + trans-2-cis,cis-5,8-tetradecatrienoyl-CoA | peroxisome | 1.3.3.6 | ACOX3 or ACOX1 | 8973539, 10407780, 11356167 Closed in the default model.
MAR03312 | H2O + trans-2-cis,cis-5,8-tetradecatrienoyl-CoA => 3(S)-hydroxy-(5Z,8Z)-tetradecadienoyl-CoA | peroxisome | 4.2.1.17 | HADHA and EHHADH and ECI1 and ECI2 | 9920399, 10407780, 7923814, 9568246
MAR03314 | 3(S)-hydroxy-(5Z,8Z)-tetradecadienoyl-CoA + NAD+ => 3-oxo-cis,cis-5,8-tetradecadienoyl-CoA + H+ + NADH | peroxisome | 1.1.1.35, 1.1.1.211 | ACAA1 and EHHADH and HSD17B4 | 11451959
MAR03315 | 3-oxo-cis,cis-5,8-tetradecadienoyl-CoA + CoA => acetyl-CoA + cis,cis-3,6-dodecadienoyl-CoA | peroxisome | 2.3.1.16 | ACAA1 and MYO5B | 10407780, 9920399, 7923814, 9568246
MAR03316 | cis,cis-3,6-dodecadienoyl-CoA => trans,cis-lauro-2,6-dienoyl-CoA | peroxisome | 5.3.3.8 | HADHA and EHHADH and ECI1 and ECI2 | 10407780
MAR03317 | H2O + trans,cis-lauro-2,6-dienoyl-CoA => (3S)-3-hydroxydodec-cis-6-enoyl-CoA | peroxisome | 4.2.1.17 | HADHA and EHHADH and ECI1 and ECI2 | 9920399, 10407780, 7923814, 9568246
MAR03319 | (3S)-3-hydroxydodec-cis-6-enoyl-CoA + NAD+ => 3-oxolaur-6-cis-enoyl-CoA + H+ + NADH | peroxisome | 1.1.1.35, 1.1.1.211 | ACAA1 and EHHADH and HSD17B4 | -
MAR03320 | 3-oxolaur-6-cis-enoyl-CoA + CoA => 4-cis-decenoyl-CoA + acetyl-CoA | peroxisome | 2.3.1.16 | ACAA1 and MYO5B | 7923814, 9920399, 10407780, 9568246
MAR03321 | 4-cis-decenoyl-CoA => 2-trans-4-cis-decadienoyl-CoA + 2 H+ | peroxisome | 1.3.3.6 | ACOX3 or ACOX1 | 8973539, 10407780, 11356167
MAR03322 | 2-trans-4-cis-decadienoyl-CoA + H+ + NADH => NAD+ + trans-3-decenoyl-CoA | peroxisome | 1.3.1.34 | DECR1 or DECR2 | 7775433, 11356164
MAR03323 | (2E)-decenoyl-CoA <=> trans-3-decenoyl-CoA | peroxisome | 5.3.3.8 | HADHA and EHHADH and ECI1 and ECI2 | -

Genes: ACOX3, ACOX1, HADHA, EHHADH, ECI1, ECI2, ACAA1, HSD17B4, MYO5B, DECR1, DECR2

Subsystem: Beta oxidation of di-unsaturated fatty acids (n-6) (peroxisomal)